AGORA2 Staphylococcus aureus subsp aureus IS 3: Glycerophospholipid metabolism (part 2 of 2)
Organism: Staphylococcus aureus subsp aureus IS 3
160 reactions and 22 genes.

82. isotetradecanoyl-CDPdiacylglycerolsn-glycerol-3-phosphate 3-phosphatidyltransferase, EC 2.7.8.5
   CDP-1,2-diisotetradecanoylglycerol (12-methyl-tridecanoyl, iso-C14) + Glycerol 3-phosphate -> CMP + H+ + Phosphatidylglycerophosphate (12-methyltridecanoyl, iso-C14)  (cytosol)
   Genes: IS3_RS05865
   MetaNetX MNXR28718

83. isopentadecanoyl-glycerol-3-phosphate O-acyltransferase, EC 2.3.1.15
   Glycerol 3-phosphate + H+ + fa3coa,Iso-C15:0 CoA Isopentadecanoyl-CoA -> 1-isopentadecanoyl-sn-glycerol 3-phosphate (13-methyl-tetradecanoyl, iso-C15) + CoA  (cytosol)
   Genes: IS3_RS06160 and IS3_RS05485
   MetaNetX MNXR28665

84. isopentadecanoyl-1-acylglycerol-3-phosphate O-acyltransferase, EC 2.3.1.51
   1-isopentadecanoyl-sn-glycerol 3-phosphate (13-methyl-tetradecanoyl, iso-C15) + fa3coa,Iso-C15:0 CoA Isopentadecanoyl-CoA -> CoA + H+ + 1,2-diisopentadecanoyl-sn-glycerol 3-phosphate (13-methyl-tetradecanoyl, iso-C15)  (cytosol)
   Genes: IS3_RS08535
   MetaNetX MNXR28674

85. isopentadecanoyl-phosphatidate cytidylyltransferase, EC 2.7.7.41
   CTP + H+ + 1,2-diisopentadecanoyl-sn-glycerol 3-phosphate (13-methyl-tetradecanoyl, iso-C15) -> CDP-1,2-diisopentadecanoylglycerol (13-methyl-tetradecanoyl, iso-C15) + Diphosphate  (cytosol)
   Genes: IS3_RS05975
   MetaNetX MNXR80504

86. isopentadecanoyl-CDPdiacylglycerolsn-glycerol-3-phosphate 3-phosphatidyltransferase, EC 2.7.8.5
   CDP-1,2-diisopentadecanoylglycerol (13-methyl-tetradecanoyl, iso-C15) + Glycerol 3-phosphate -> CMP + H+ + Phosphatidylglycerophosphate (13-methyltetradecanoyl, iso-C15)  (cytosol)
   Genes: IS3_RS05865
   MetaNetX MNXR28719

87. isohexadecanoyl-glycerol-3-phosphate O-acyltransferase, EC 2.3.1.15
   Glycerol 3-phosphate + H+ + fa6coa,Iso-C16:0 CoA Isohexadecanoyl-CoA -> 1-isohexadecanoyl-sn-glycerol 3-phosphate (14-methyl-pentadecanoyl, iso-C16) + CoA  (cytosol)
   Genes: IS3_RS06160 and IS3_RS05485
   MetaNetX MNXR28667

88. isohexadecanoyl-1-acylglycerol-3-phosphate O-acyltransferase, EC 2.3.1.51
   1-isohexadecanoyl-sn-glycerol 3-phosphate (14-methyl-pentadecanoyl, iso-C16) + fa6coa,Iso-C16:0 CoA Isohexadecanoyl-CoA -> CoA + H+ + 1,2-diisohexadecanoyl-sn-glycerol 3-phosphate (14-methyl-pentadecanoyl, iso-C16)  (cytosol)
   Genes: IS3_RS08535
   MetaNetX MNXR28676

89. isohexadecanoyl-phosphatidate cytidylyltransferase, EC 2.7.7.41
   CTP + H+ + 1,2-diisohexadecanoyl-sn-glycerol 3-phosphate (14-methyl-pentadecanoyl, iso-C16) -> CDP-1,2-diisohexadecanoylglycerol (14-methyl-pentadecanoyl, iso-C16) + Diphosphate  (cytosol)
   Genes: IS3_RS05975
   MetaNetX MNXR80506

90. isohexadecanoyl-CDPdiacylglycerolsn-glycerol-3-phosphate 3-phosphatidyltransferase, EC 2.7.8.5
   CDP-1,2-diisohexadecanoylglycerol (14-methyl-pentadecanoyl, iso-C16) + Glycerol 3-phosphate -> CMP + H+ + Phosphatidylglycerophosphate (14-methylpentadecanoyl, iso-C16)  (cytosol)
   Genes: IS3_RS05865
   MetaNetX MNXR28721

91. isoheptadecanoyl-glycerol-3-phosphate O-acyltransferase, EC 2.3.1.15
   Glycerol 3-phosphate + fa11coa, Iso-C17:0 CoA Isoheptadecanoyl-CoA -> 1-isoheptadecanoyl-sn-glycerol 3-phosphate (15-methyl-hexadecanoyl, iso-C17) + CoA  (cytosol)
   Genes: IS3_RS06160 and IS3_RS05485
   MetaNetX MNXR28662

92. isoheptadecanoyl-1-acylglycerol-3-phosphate O-acyltransferase, EC 2.3.1.51
   1-isoheptadecanoyl-sn-glycerol 3-phosphate (15-methyl-hexadecanoyl, iso-C17) + fa11coa, Iso-C17:0 CoA Isoheptadecanoyl-CoA -> CoA + 1,2-diisoheptadecanoyl-sn-glycerol 3-phosphate (15-methyl-hexadecanoyl, iso-C17)  (cytosol)
   Genes: IS3_RS08535
   MetaNetX MNXR28672

93. isoheptadecanoyl-phosphatidate cytidylyltransferase, EC 2.7.7.41
   CTP + H+ + 1,2-diisoheptadecanoyl-sn-glycerol 3-phosphate (15-methyl-hexadecanoyl, iso-C17) -> CDP-1,2-diisoheptadecanoylglycerol (15-methyl-hexadecanoyl, iso-C17) + Diphosphate  (cytosol)
   Genes: IS3_RS05975
   MetaNetX MNXR80501

94. isoheptadecanoyl-CDPdiacylglycerolsn-glycerol-3-phosphate 3-phosphatidyltransferase, EC 2.7.8.5
   CDP-1,2-diisoheptadecanoylglycerol (15-methyl-hexadecanoyl, iso-C17) + Glycerol 3-phosphate -> CMP + H+ + Phosphatidylglycerophosphate (15-methyl-hexadecanoyl, iso-C17)  (cytosol)
   Genes: IS3_RS05865
   MetaNetX MNXR28716

95. isoheptadecanoyl-Phosphatidylglycerophosphate phosphohydrolase, EC 3.1.3.27
   H2O + Phosphatidylglycerophosphate (15-methyl-hexadecanoyl, iso-C17) -> Phosphatidylglycerol (15-methyl-hexadecanoyl, iso-C17) + phosphate  (cytosol)
   MetaNetX MNXR28722

96. isoheptadecanoyl-CDPdiacylglycerol-serine O-phosphatidyltransferase, EC 2.7.8.8
   CDP-1,2-diisoheptadecanoylglycerol (15-methyl-hexadecanoyl, iso-C17) + L-serine -> CMP + H+ + Phosphatidylserine (15-methyl-hexadecanoyl, iso-C17)  (cytosol)
   MetaNetX MNXR28683

97. isoheptadecanoyl-phosphatidylserine decarboxylase, EC 4.1.1.65
   H+ + Phosphatidylserine (15-methyl-hexadecanoyl, iso-C17) -> CO2 + Phosphatidylethanolamine (15-methyl-hexadecanoyl, iso-C17)  (cytosol)
   MetaNetX MNXR28689

98. isoheptadecanoyl-phosphatidic acid phosphatase, EC 3.1.3.4
   H2O + 1,2-diisoheptadecanoyl-sn-glycerol 3-phosphate (15-methyl-hexadecanoyl, iso-C17) -> 1,2-Diisoheptadecanoyl-sn-glycerol + phosphate  (cytosol)
   MetaNetX MNXR28695

99. isoheptadecanoyl-Diacylglycerol kinase, EC 2.7.1.107
   1,2-Diisoheptadecanoyl-sn-glycerol + ATP -> ADP + H+ + 1,2-diisoheptadecanoyl-sn-glycerol 3-phosphate (15-methyl-hexadecanoyl, iso-C17)  (cytosol)
   Genes: IS3_RS17515
   MetaNetX MNXR28710

100. glycerol-3-phosphate cytidylyltransferase, EC 2.7.7.39
   CTP + Glycerol 3-phosphate + H+ -> CDPglycerol + Diphosphate  (cytosol)
   Genes: IS3_RS06905
   MetaNetX MNXR99874

101. Glycerol-3-Phosphate Dehydrogenase (NAD), EC 1.1.1.94
   Glycerol 3-phosphate + NAD+ <-> Dihydroxyacetone phosphate + H+ + NADH  (cytosol)
   Genes: IS3_RS17015
   MetaNetX MNXR2438

102. Alkaline Phosphatase, EC 3.1.3.1
   Dihydroxyacetone phosphate + H2O -> glycerone + phosphate  (cytosol)
   Genes: IS3_RS04875
   MetaNetX MNXR662

103. glycerol-3-phosphate dehydrogenase (NADP), EC 1.1.1.94
   Glycerol 3-phosphate + NADP+ -> Dihydroxyacetone phosphate + H+ + NADPH  (cytosol)
   Genes: IS3_RS17015
   Rhea 11099; KEGG R00844; MetaNetX MNXR99877

104. glycerol-3-phosphate dehydrogenase (ubiquinone-8), EC 1.1.99.5
   Glycerol 3-phosphate + Ubiquinone-8 -> Dihydroxyacetone phosphate + Ubiquinol-8  (cytosol)
   Genes: IS3_RS05780
   MetaNetX MNXR69074

105. glycerol-3-phosphate dehydrogenase (menaquinone-8), EC 1.1.99.5
   Glycerol 3-phosphate + Menaquinone 8 -> Dihydroxyacetone phosphate + Menaquinol 8  (cytosol)
   Genes: IS3_RS05780
   MetaNetX MNXR26706

106. glycerol-3-phosphate dehydrogenase (demethylmenaquinone-8), EC 1.1.99.5
   2-Demethylmenaquinone 8 + Glycerol 3-phosphate -> 2-Demethylmenaquinol 8 + Dihydroxyacetone phosphate  (cytosol)
   Genes: IS3_RS05780
   MetaNetX MNXR69075

107. glycerol 3 phosphate dehydrogenase FAD irreversible
   FAD + Glycerol 3-phosphate -> Dihydroxyacetone phosphate + FADH2  (cytosol)
   Genes: IS3_RS05780

108. Phosphatidylserine syntase (n-C18:0), EC 2.7.8.8
   CDP-1,2-dioctadecanoylglycerol + L-serine -> CMP + H+ + phosphatidylserine (dioctadecanoyl, n-C18:0)  (cytosol)
   MetaNetX MNXR69817

109. Phosphatidylserine decarboxylase (n-C18:0), EC 4.1.1.65
   H+ + phosphatidylserine (dioctadecanoyl, n-C18:0) -> CO2 + phosphatidylethanolamine (dioctadecanoyl, n-C18:0)  (cytosol)
   MetaNetX MNXR69806

110. anteisopentadecanoyl-UDP-glucosyltransferase (monoglucosyl)
   1,2-Dianteisopentadecanoyl-sn-glycerol + UDPglucose <-> H+ + Monoglucosyl-1,2 dianteisopentadecanoylglycerol + UDP  (cytosol)
   Genes: IS3_RS14240
   MetaNetX MNXR80532

111. anteisopentadecanoyl-UDP-glucosyltransferase (diglucosyl)
   Monoglucosyl-1,2 dianteisopentadecanoylglycerol + UDPglucose <-> Diglucosyl-1,2 dianteisopentadecanoylglycerol + H+ + UDP  (cytosol)
   Genes: IS3_RS14240
   MetaNetX MNXR80523

112. 6-carboxyhexanoate-CoA ligase, EC 6.2.1.14
   ATP + CoA + Pimelate -> AMP + Pimeloyl-CoA + Diphosphate  (cytosol)
   MetaNetX MNXR1141

113. diacylglycerol kinase (n-C12:0), EC 2.7.1.107
   1,2-Diacyl-sn-glycerol (didodecanoyl, n-C12:0) + ATP -> ADP + H+ + 1,2-didodecanoyl-sn-glycerol 3-phosphate  (cytosol)
   Genes: IS3_RS17515
   MetaNetX MNXR94179

114. diacylglycerol kinase (n-C14:0), EC 2.7.1.107
   1,2-Diacyl-sn-glycerol (ditetradecanoyl, n-C14:0) + ATP -> ADP + H+ + 1,2-ditetradecanoyl-sn-glycerol 3-phosphate  (cytosol)
   Genes: IS3_RS17515
   MetaNetX MNXR94180

115. diacylglycerol kinase (n-C14:1), EC 2.7.1.107
   1,2-Diacyl-sn-glycerol (ditetradec-7-enoyl, n-C14:1) + ATP -> ADP + H+ + 1,2-ditetradec-7-enoyl-sn-glycerol 3-phosphate  (cytosol)
   Genes: IS3_RS17515
   MetaNetX MNXR94181

116. diacylglycerol kinase (n-C16:0), EC 2.7.1.107
   1,2-Diacyl-sn-glycerol (dihexadecanoyl, n-C16:0) + ATP -> ADP + H+ + 1,2-dihexadecanoyl-sn-glycerol 3-phosphate  (cytosol)
   Genes: IS3_RS17515
   MetaNetX MNXR82117

117. diacylglycerol kinase (n-C16:1), EC 2.7.1.107
   1,2-Diacyl-sn-glycerol (dihexadec-9-enoyl, n-C16:1) + ATP -> ADP + H+ + 1,2-dihexadec-9-enoyl-sn-glycerol 3-phosphate  (cytosol)
   Genes: IS3_RS17515
   MetaNetX MNXR94182

118. diacylglycerol kinase (n-C18:1), EC 2.7.1.107
   1,2-Diacyl-sn-glycerol (dioctadec-11-enoyl, n-C18:1) + ATP -> ADP + H+ + 1,2-dioctadec-11-enoyl-sn-glycerol 3-phosphate  (cytosol)
   Genes: IS3_RS17515
   MetaNetX MNXR94184

119. Glycerophosphodiester Phosphodiesterase (Glycerophosphocholine), EC 3.1.4.2, 3.1.4.46
   sn-Glycero-3-phosphocholine + H2O -> Choline + Glycerol 3-phosphate + H+  (cytosol)
   Genes: (IS3_RS13700 or IS3_RS10065) or (IS3_RS15275 or IS3_RS08500 or IS3_RS14520)
   Rhea 16064; KEGG R01030; MetaNetX MNXR100410

120. anteisopentadecanoyl-Diacylglycerol kinase, EC 2.7.1.107
   1,2-Dianteisopentadecanoyl-sn-glycerol + ATP -> ADP + H+ + 1,2-dianteisopentadecanoyl-sn-glycerol 3-phosphate (12-methyl-tetradecanoyl, anteiso-C15)  (cytosol)
   Genes: IS3_RS17515
   MetaNetX MNXR28714

121. isohexadecanoyl-Diacylglycerol kinase, EC 2.7.1.107
   1,2-Diisohexadecanoyl-sn-glycerol + ATP -> ADP + H+ + 1,2-diisohexadecanoyl-sn-glycerol 3-phosphate (14-methyl-pentadecanoyl, iso-C16)  (cytosol)
   Genes: IS3_RS17515
   MetaNetX MNXR28715

122. isopentadecanoyl-Diacylglycerol kinase, EC 2.7.1.107
   1,2-Diisopentadecanoyl-sn-glycerol + ATP -> ADP + H+ + 1,2-diisopentadecanoyl-sn-glycerol 3-phosphate (13-methyl-tetradecanoyl, iso-C15)  (cytosol)
   Genes: IS3_RS17515
   MetaNetX MNXR28713

123. isotetradecanoyl-Diacylglycerol kinase, EC 2.7.1.107
   1,2-Diisotetradecanoyl-sn-glycerol + ATP -> ADP + H+ + 1,2-diisotetradecanoyl-sn-glycerol 3-phosphate (12-methyl-tridecanoyl, iso-C14)  (cytosol)
   Genes: IS3_RS17515
   MetaNetX MNXR28712

124. Lysophospholipase L1 (2-acylglycerophosphoethanolamine, n-C12:0), EC 3.1.1.5
   1-Acyl-sn-glycero-3-phosphoethanolamine (n-C12:0) + H2O -> laurate + sn-Glycero-3-phosphoethanolamine + H+  (cytosol)
   Genes: IS3_RS05775 or IS3_RS08735
   MetaNetX MNXR94194

125. Glycerophosphodiester phosphodiesterase (Glycerophosphoethanolamine), EC 3.1.4.46
   sn-Glycero-3-phosphoethanolamine + H2O -> Ethanolamine + Glycerol 3-phosphate + H+  (cytosol)
   Genes: (IS3_RS13700 or IS3_RS10065) or (IS3_RS15275 or IS3_RS08500 or IS3_RS14520)
   MetaNetX MNXR2803

126. Lysophospholipase L1 (2-acylglycerophosphoethanolamine, n-C14:0), EC 3.1.1.5
   1-Acyl-sn-glycero-3-phosphoethanolamine (n-C14:0) + H2O -> sn-Glycero-3-phosphoethanolamine + H+ + tetradecanoate (n-C14:0)  (cytosol)
   Genes: IS3_RS05775 or IS3_RS08735
   MetaNetX MNXR3277

127. Lysophospholipase L1 (2-acylglycerophosphoethanolamine, n-C14:1), EC 3.1.1.5
   1-Acyl-sn-glycero-3-phosphoethanolamine (n-C14:1) + H2O -> sn-Glycero-3-phosphoethanolamine + H+ + tetradecenoate (n-C14:1)  (cytosol)
   Genes: IS3_RS05775 or IS3_RS08735
   MetaNetX MNXR94195

128. Lysophospholipase L1 (2-acylglycerophosphoethanolamine, n-C16:0), EC 3.1.1.5
   1-Acyl-sn-glycero-3-phosphoethanolamine (n-C16:0) + H2O -> sn-Glycero-3-phosphoethanolamine + H+ + Hexadecanoate (n-C16:0)  (cytosol)
   Genes: IS3_RS08735 or IS3_RS05775
   MetaNetX MNXR3279

129. Lysophospholipase L1 (2-acylglycerophosphoethanolamine, n-C16:1), EC 3.1.1.5
   1-Acyl-sn-glycero-3-phosphoethanolamine (n-C16:1) + H2O -> sn-Glycero-3-phosphoethanolamine + H+ + Hexadecenoate (n-C16:1)  (cytosol)
   Genes: IS3_RS08735 or IS3_RS05775
   MetaNetX MNXR94196

130. Lysophospholipase L1 (2-acylglycerophosphoethanolamine, n-C18:0), EC 3.1.1.5
   1-Acyl-sn-glycero-3-phosphoethanolamine (n-C18:0) + H2O -> sn-Glycero-3-phosphoethanolamine + H+ + octadecanoate (n-C18:0)  (cytosol)
   Genes: IS3_RS08735 or IS3_RS05775
   MetaNetX MNXR80382

131. Lysophospholipase L1 (2-acylglycerophosphoethanolamine, n-C18:1), EC 3.1.1.5
   1-Acyl-sn-glycero-3-phosphoethanolamine (n-C18:1) + H2O -> sn-Glycero-3-phosphoethanolamine + H+ + octadecenoate (n-C18:1)  (cytosol)
   Genes: IS3_RS05775 or IS3_RS08735
   MetaNetX MNXR80383

132. Lysophospholipase L1 (2-acylglycerophosphoglycerol, n-C12:0), EC 3.1.1.5
   1-Acyl-sn-glycero-3-phosphoglycerol (n-C12:0) + H2O -> laurate + Glycerophosphoglycerol + H+  (cytosol)
   Genes: IS3_RS05775 or IS3_RS08735
   MetaNetX MNXR94197

133. Glycerophosphodiester phosphodiesterase (Glycerophosphoglycerol), EC 3.1.4.46
   Glycerophosphoglycerol + H2O -> Glycerol 3-phosphate + Glycerol + H+  (cytosol)
   Genes: (IS3_RS13700 or IS3_RS10065) or (IS3_RS15275 or IS3_RS14520 or IS3_RS08500)
   MetaNetX MNXR69183

134. Lysophospholipase L1 (2-acylglycerophosphoglycerol, n-C14:0), EC 3.1.1.5
   1-Acyl-sn-glycero-3-phosphoglycerol (n-C14:0) + H2O -> Glycerophosphoglycerol + H+ + tetradecanoate (n-C14:0)  (cytosol)
   Genes: IS3_RS08735 or IS3_RS05775
   MetaNetX MNXR94198

135. Lysophospholipase L1 (2-acylglycerophosphoglycerol, n-C14:1), EC 3.1.1.5
   1-Acyl-sn-glycero-3-phosphoglycerol (n-C14:1) + H2O -> Glycerophosphoglycerol + H+ + tetradecenoate (n-C14:1)  (cytosol)
   Genes: IS3_RS05775 or IS3_RS08735
   MetaNetX MNXR94199

136. Lysophospholipase L1 (2-acylglycerophosphoglycerol, n-C16:0), EC 3.1.1.5
   1-Acyl-sn-glycero-3-phosphoglycerol (n-C16:0) + H2O -> Glycerophosphoglycerol + H+ + Hexadecanoate (n-C16:0)  (cytosol)
   Genes: IS3_RS08735 or IS3_RS05775
   MetaNetX MNXR94200

137. Lysophospholipase L1 (2-acylglycerophosphoglycerol, n-C16:1), EC 3.1.1.5
   1-Acyl-sn-glycero-3-phosphoglycerol (n-C16:1) + H2O -> Glycerophosphoglycerol + H+ + Hexadecenoate (n-C16:1)  (cytosol)
   Genes: IS3_RS05775 or IS3_RS08735
   MetaNetX MNXR94201

138. Lysophospholipase L1 (2-acylglycerophosphoglycerol, n-C18:0), EC 3.1.1.5
   1-Acyl-sn-glycero-3-phosphoglycerol (n-C18:0) + H2O -> Glycerophosphoglycerol + H+ + octadecanoate (n-C18:0)  (cytosol)
   Genes: IS3_RS08735 or IS3_RS05775
   MetaNetX MNXR94202

139. Lysophospholipase L1 (2-acylglycerophosphoglycerol, n-C18:1), EC 3.1.1.5
   1-Acyl-sn-glycero-3-phosphoglycerol (n-C18:1) + H2O -> Glycerophosphoglycerol + H+ + octadecenoate (n-C18:1)  (cytosol)
   Genes: IS3_RS05775 or IS3_RS08735
   MetaNetX MNXR69346

140. Lysophospholipase L2 (2-acylglycerophosphotidate, n-C12:0), EC 3.1.1.5
   2-dodecanoyl-sn-glycerol 3-phosphate + H2O -> laurate + Glycerol 3-phosphate + 2 H+  (cytosol)
   Genes: IS3_RS08735 or IS3_RS05775
   MetaNetX MNXR69347

141. Lysophospholipase L2 (2-acylglycerophosphotidate, n-C14:0), EC 3.1.1.5
   2-tetradecanoyl-sn-glycerol 3-phosphate + H2O -> Glycerol 3-phosphate + 2 H+ + tetradecanoate (n-C14:0)  (cytosol)
   Genes: IS3_RS05775 or IS3_RS08735
   MetaNetX MNXR69348

142. Lysophospholipase L2 (2-acylglycerophosphotidate, n-C14:1), EC 3.1.1.5
   2-tetradec-7-enoyl-sn-glycerol 3-phosphate + H2O -> Glycerol 3-phosphate + 2 H+ + tetradecenoate (n-C14:1)  (cytosol)
   Genes: IS3_RS05775 or IS3_RS08735
   MetaNetX MNXR69349

143. Lysophospholipase L2 (2-acylglycerophosphotidate, n-C16:0), EC 3.1.1.5
   2-hexadecanoyl-sn-glycerol 3-phosphate + H2O -> Glycerol 3-phosphate + 2 H+ + Hexadecanoate (n-C16:0)  (cytosol)
   Genes: IS3_RS08735 or IS3_RS05775
   MetaNetX MNXR83224

144. Lysophospholipase L2 (2-acylglycerophosphotidate, n-C16:1), EC 3.1.1.5
   2-hexadec-9-enoyl-sn-glycerol 3-phosphate + H2O -> Glycerol 3-phosphate + 2 H+ + Hexadecenoate (n-C16:1)  (cytosol)
   Genes: IS3_RS05775 or IS3_RS08735
   MetaNetX MNXR80385

145. Lysophospholipase L2 (2-acylglycerophosphotidate, n-C18:0), EC 3.1.1.5
   2-octadecanoyl-sn-glycerol 3-phosphate + H2O -> Glycerol 3-phosphate + 2 H+ + octadecanoate (n-C18:0)  (cytosol)
   Genes: IS3_RS05775 or IS3_RS08735
   MetaNetX MNXR83225

146. Lysophospholipase L2 (2-acylglycerophosphotidate, n-C18:1), EC 3.1.1.5
   2-octadec-11-enoyl-sn-glycerol 3-phosphate + H2O -> Glycerol 3-phosphate + 2 H+ + octadecenoate (n-C18:1)  (cytosol)
   Genes: IS3_RS05775 or IS3_RS08735
   MetaNetX MNXR69352

147. Lysophospholipase L2 (2-acylglycerophosphoethanolamine, n-C12:0), EC 3.1.1.5
   2-Acyl-sn-glycero-3-phosphoethanolamine (n-C12:0) + H2O -> laurate + sn-Glycero-3-phosphoethanolamine + H+  (cytosol)
   Genes: IS3_RS05775 or IS3_RS08735
   MetaNetX MNXR94217

148. Lysophospholipase L2 (2-acylglycerophosphoethanolamine, n-C14:0), EC 3.1.1.5
   2-Acyl-sn-glycero-3-phosphoethanolamine (n-C14:0) + H2O -> sn-Glycero-3-phosphoethanolamine + H+ + tetradecanoate (n-C14:0)  (cytosol)
   Genes: IS3_RS08735 or IS3_RS05775
   MetaNetX MNXR3312

149. Lysophospholipase L2 (2-acylglycerophosphoethanolamine, n-C14:1), EC 3.1.1.5
   2-Acyl-sn-glycero-3-phosphoethanolamine (n-C14:1) + H2O -> sn-Glycero-3-phosphoethanolamine + H+ + tetradecenoate (n-C14:1)  (cytosol)
   Genes: IS3_RS08735 or IS3_RS05775
   MetaNetX MNXR94218

150. Lysophospholipase L2 (2-acylglycerophosphoethanolamine, n-C16:0), EC 3.1.1.5
   2-Acyl-sn-glycero-3-phosphoethanolamine (n-C16:0) + H2O -> sn-Glycero-3-phosphoethanolamine + H+ + Hexadecanoate (n-C16:0)  (cytosol)
   Genes: IS3_RS08735 or IS3_RS05775
   MetaNetX MNXR69370

151. Lysophospholipase L2 (2-acylglycerophosphoethanolamine, n-C16:1), EC 3.1.1.5
   2-Acyl-sn-glycero-3-phosphoethanolamine (n-C16:1) + H2O -> sn-Glycero-3-phosphoethanolamine + H+ + Hexadecenoate (n-C16:1)  (cytosol)
   Genes: IS3_RS08735 or IS3_RS05775
   MetaNetX MNXR94219

152. Lysophospholipase L2 (2-acylglycerophosphoethanolamine, n-C18:0), EC 3.1.1.5
   2-Acyl-sn-glycero-3-phosphoethanolamine (n-C18:0) + H2O -> sn-Glycero-3-phosphoethanolamine + H+ + octadecanoate (n-C18:0)  (cytosol)
   Genes: IS3_RS08735 or IS3_RS05775
   MetaNetX MNXR69371

153. Lysophospholipase L2 (2-acylglycerophosphoethanolamine, n-C18:1), EC 3.1.1.5
   2-Acyl-sn-glycero-3-phosphoethanolamine (n-C18:1) + H2O -> sn-Glycero-3-phosphoethanolamine + H+ + octadecenoate (n-C18:1)  (cytosol)
   Genes: IS3_RS08735 or IS3_RS05775
   MetaNetX MNXR94220

154. Lysophospholipase L2 (2-acylglycerophosphoglycerol, n-C12:0), EC 3.1.1.5
   2-Acyl-sn-glycero-3-phosphoglycerol (n-C12:0) + H2O -> laurate + Glycerophosphoglycerol + H+  (cytosol)
   Genes: IS3_RS08735 or IS3_RS05775
   MetaNetX MNXR94221

155. Lysophospholipase L2 (2-acylglycerophosphoglycerol, n-C14:0), EC 3.1.1.5
   2-Acyl-sn-glycero-3-phosphoglycerol (n-C14:0) + H2O -> Glycerophosphoglycerol + H+ + tetradecanoate (n-C14:0)  (cytosol)
   Genes: IS3_RS08735 or IS3_RS05775
   MetaNetX MNXR94222

156. Lysophospholipase L2 (2-acylglycerophosphoglycerol, n-C14:1), EC 3.1.1.5
   2-Acyl-sn-glycero-3-phosphoglycerol (n-C14:1) + H2O -> Glycerophosphoglycerol + H+ + tetradecenoate (n-C14:1)  (cytosol)
   Genes: IS3_RS05775 or IS3_RS08735
   MetaNetX MNXR94223

157. Lysophospholipase L2 (2-acylglycerophosphoglycerol, n-C16:0), EC 3.1.1.5
   2-Acyl-sn-glycero-3-phosphoglycerol (n-C16:0) + H2O -> Glycerophosphoglycerol + H+ + Hexadecanoate (n-C16:0)  (cytosol)
   Genes: IS3_RS08735 or IS3_RS05775
   MetaNetX MNXR94224

158. Lysophospholipase L2 (2-acylglycerophosphoglycerol, n-C16:1), EC 3.1.1.5
   2-Acyl-sn-glycero-3-phosphoglycerol (n-C16:1) + H2O -> Glycerophosphoglycerol + H+ + Hexadecenoate (n-C16:1)  (cytosol)
   Genes: IS3_RS08735 or IS3_RS05775
   MetaNetX MNXR94225

159. Lysophospholipase L2 (2-acylglycerophosphoglycerol, n-C18:0), EC 3.1.1.5
   2-Acyl-sn-glycero-3-phosphoglycerol (n-C18:0) + H2O -> Glycerophosphoglycerol + H+ + octadecanoate (n-C18:0)  (cytosol)
   Genes: IS3_RS08735 or IS3_RS05775
   MetaNetX MNXR94226

160. Lysophospholipase L2 (2-acylglycerophosphoglycerol, n-C18:1), EC 3.1.1.5
   2-Acyl-sn-glycero-3-phosphoglycerol (n-C18:1) + H2O -> Glycerophosphoglycerol + H+ + octadecenoate (n-C18:1)  (cytosol)
   Genes: IS3_RS05775 or IS3_RS08735
   MetaNetX MNXR94227